Caprolactam degradation in Mycolicibacterium neoaurum
Subsystem of 1795.26 (emmamglass/ProbioticsAndWomensHealth), a genome-scale metabolic model of Mycolicibacterium neoaurum. It holds 6 reactions and 27 genes.
The model file names no subsystems; reactions are grouped by the subsystem or pathway that their identifiers have in BiGG, VMH, KEGG or MetaCyc, so a group may be only a fragment of its pathway.
The model names genes by KEGG entries, such as nax:HC341_06790. These are probably homologs, not this organism's own genes.

reaction | equation | compartment | EC | gene rule | PMID
rxn04752_c: dicarboxylate acyl-coa dehydrogenase (c6:0) | FADH2 + 5-Carboxy-2-pentenoyl-CoA → Adipyl-CoA + FAD | cytosol | 1.3.99.- | nax:HC341_06790 or eke:EK0264_13295 or myn:MyAD_09900 or dpd:Deipe_1212 | -
rxn04754_c: rxn04754 | Cyclohexane + NADH + O2 + H+ → Hexalin + H2O + NAD | cytosol | 1.14.15.- | amd:AMED_6400 or myn:MyAD_00360 or myn:MyAD_08315 | -
rxn04023_c: N-cyclohexylformamide hydro-lyase | N-Cyclohexylformamide + H+ ⇌ Cyclohexyl isocyanide + H2O | cytosol | 4.2.1.103 | sacc:EYD13_19550 or mgro:FZ046_10180 or mbry:B1812_17210 or cga:Celgi_1412 | -
rxn01598_c: Cyclohexanone,Nadph:Oxygen Oxidoreductase (6-Hydroxylating 1,2-Lactonizing) | Cyclohexanone + NADPH + O2 + H+ → 2-Oxepanone + H2O + NADP | cytosol | 1.14.13.22 | aci:ACIAD2339 or mbb:BCG_1454c or mgi:Mflv_1789 | -
rxn02663_c: epsilon-Caprolactone lactonohydrolase | 2-Oxepanone + H2O → 6-Hydroxyhexanoate + H+ | cytosol | 3.1.1.-, 3.1.1.17 | lmoi:VV02_16325 or pla:Plav_1347 or mne:D174_07555 or salu:DC74_221 or kphy:AOZ06_24390 or cap:CLDAP_11740 or lmoi:VV02_08280 or pmy:Pmen_1891 or god:GKZ92_20420 or pbr:PB2503_06407 or myn:MyAD_22035 or mmm:W7S_15760 or brc:BCCGELA001_30945 | -
rxn04472_c: rxn04472 | 2-Hydroxycyclohexan-1-one + NADPH + O2 + H+ → 1-Oxa-2-oxo-3-hydroxycycloheptane + H2O + NADP | cytosol | 1.14.13.22 | aci:ACIAD2339 or mbb:BCG_1454c or mgi:Mflv_1789 | -

Genes: lmoi:VV02_16325, pla:Plav_1347, mne:D174_07555, salu:DC74_221, kphy:AOZ06_24390, cap:CLDAP_11740, lmoi:VV02_08280, pmy:Pmen_1891, god:GKZ92_20420, pbr:PB2503_06407, myn:MyAD_22035, mmm:W7S_15760, brc:BCCGELA001_30945, nax:HC341_06790, eke:EK0264_13295, myn:MyAD_09900, dpd:Deipe_1212, amd:AMED_6400, myn:MyAD_00360, myn:MyAD_08315, sacc:EYD13_19550, mgro:FZ046_10180, mbry:B1812_17210, cga:Celgi_1412, aci:ACIAD2339, mbb:BCG_1454c, mgi:Mflv_1789